Lactobacillus johnsonii pf01 (Tjmoutinho/Lactobacillus): Pyrimidine metabolism
Organism: Lactobacillus johnsonii pf01
35 reactions and 30 genes.
The model file names no subsystems; reactions are grouped by the subsystem or pathway that their identifiers have in BiGG, VMH, KEGG or MetaCyc, so a group may be only a fragment of its pathway.

1. ATP:CMP phosphotransferase (rxn00364_c), EC 2.7.4.14, 2.7.4.25
   ATP + CMP + H+ ⇌ ADP + CDP  (cytosol)
   Genes: 1037411_._3_._peg_._754

2. 2'-Deoxycytidine diphosphate:oxidized-thioredoxin 2'-oxidoreductase (rxn06076_c), EC 1.17.4.1
   CDP + trdrd → H2O + dCDP + trdox  (cytosol)
   Genes: 1037411_._3_._peg_._1312

3. ATP:dCMP phosphotransferase (rxn01219_c), EC 2.7.4.14, 2.7.4.25
   ATP + H+ + dCMP ⇌ ADP + dCDP  (cytosol)
   Genes: 1037411_._3_._peg_._754

4. NADPH:oxidized-thioredoxin oxidoreductase (rxn05289_c), EC 1.6.4.5, 1.8.1.9
   NADPH + H+ + trdox ⇌ NADP + trdrd  (cytosol)
   Genes: 1037411_._3_._peg_._1009 or 1037411_._3_._peg_._166 or 1037411_._3_._peg_._167

5. 2'-Deoxyuridine 5'-triphosphate:oxydized-thioredoxin 2'-oxidoreductase (rxn05235_c), EC 1.17.4.2
   CTP + trdrd → H2O + dCTP + trdox  (cytosol)
   Genes: 1037411_._3_._peg_._1653

6. 2'-Deoxyuridine 5'-triphosphate:oxydized-thioredoxin 2'-oxidoreductase (rxn05236_c), EC 1.17.4.2
   UTP + trdrd → H2O + dUTP + trdox  (cytosol)
   Genes: 1037411_._3_._peg_._1653

7. dUTP nucleotidohydrolase (rxn01519_c), EC 3.6.1.19, 3.6.1.23
   H2O + dUTP → PPi + 2 H+ + dUMP  (cytosol)
   Genes: 1037411_._3_._peg_._41

8. ATP:deoxyuridine 5'-phosphotransferase (rxn01518_c), EC 2.7.1.21
   ATP + Deoxyuridine ⇌ ADP + H+ + dUMP  (cytosol)
   Genes: 1037411_._3_._peg_._922

9. ATP:dUMP phosphotransferase (rxn01517_c), EC 2.7.4.4, 2.7.4.9
   ATP + H+ + dUMP ⇌ ADP + dUDP  (cytosol)
   Genes: 1037411_._3_._peg_._409

10. 5,10-Methylenetetrahydrofolate:dUMP C-methyltransferase (rxn01520_c), EC 2.1.1.45
   5-10-Methylenetetrahydrofolate + dUMP → dTMP + Dihydrofolate  (cytosol)
   Genes: 1037411_._3_._peg_._498

11. ATP:thymidine 5'-phosphotransferase (rxn01143_c), EC 2.7.1.21
   ATP + Thymidine ⇌ ADP + H+ + dTMP  (cytosol)
   Genes: 1037411_._3_._peg_._922

12. ATP:dTMP phosphotransferase (rxn01513_c), EC 2.7.4.12, 2.7.4.13, 2.7.4.9
   ATP + H+ + dTMP ⇌ ADP + dTDP  (cytosol)
   Genes: 1037411_._3_._peg_._73

13. 2'-Deoxyuridine 5'-diphosphate:oxidized-thioredoxin 2'-oxidoreductase (rxn06075_c), EC 1.17.4.1
   UDP + trdrd → H2O + dUDP + trdox  (cytosol)
   Genes: 1037411_._3_._peg_._1312

14. dCMP aminohydrolase (rxn01217_c), EC 3.5.4.12
   H2O + H+ + dCMP → NH3 + dUMP  (cytosol)
   Genes: 1037411_._3_._peg_._1723

15. Orotidine-5'-phosphate:diphosphate phospho-alpha-D-ribosyl-transferase (rxn01362_c), EC 2.4.2.10
   PRPP + Orotate → PPi + H+ + Orotidylic acid  (cytosol)
   Genes: 1037411_._3_._peg_._574

16. orotidine-5'-phosphate carboxy-lyase (UMP-forming) (rxn00710_c), EC 4.1.1.23
   H+ + Orotidylic acid → CO2 + UMP  (cytosol)
   Genes: 1037411_._3_._peg_._575

17. GTP:uridine 5'-phosphotransferase (rxn00713_c), EC 2.7.1.48
   GTP + Uridine ⇌ GDP + H+ + UMP  (cytosol)
   Genes: 1037411_._3_._peg_._250

18. ATP:UMP phosphotransferase (rxn00119_c), EC 2.7.4.14, 2.7.4.22, 2.7.4.4
   ATP + H+ + UMP ⇌ ADP + UDP  (cytosol)
   Genes: 1037411_._3_._peg_._409

19. ATP:uridine 5'-phosphotransferase (rxn00709_c), EC 2.7.1.48
   ATP + Uridine ⇌ ADP + H+ + UMP  (cytosol)
   Genes: 1037411_._3_._peg_._250

20. ITP:uridine 5'-phosphotransferase (rxn00715_c), EC 2.7.1.48
   ITP + Uridine ⇌ H+ + IDP + UMP  (cytosol)
   Genes: 1037411_._3_._peg_._250

21. ITP:cytidine 5'-phosphotransferase (rxn00707_c), EC 2.7.1.48
   ITP + Cytidine ⇌ CMP + H+ + IDP  (cytosol)
   Genes: 1037411_._3_._peg_._754

22. (S)-Dihydroorotate amidohydrolase (rxn01465_c), EC 3.5.2.3
   H2O + S-Dihydroorotate ⇌ H+ + N-Carbamoyl-L-aspartate  (cytosol)
   Genes: 1037411_._3_._peg_._579

23. GTP:cytidine 5'-phosphotransferase (rxn00369_c), EC 2.7.1.-, 2.7.1.48
   GTP + Cytidine ⇌ GDP + CMP + H+  (cytosol)
   Genes: 1037411_._3_._peg_._250

24. 2',3'-Cyclic CMP 3'-nucleotidohydrolase (rxn02762_c), EC 3.1.4.16
   H2O + 2',3'-Cyclic CMP → H+ + 3'-CMP  (cytosol)
   Genes: 1037411_._3_._peg_._767

25. 2',3'-Cyclic UMP 3'-nucleotidohydrolase (rxn02522_c), EC 3.1.4.16
   H2O + 2',3'-Cyclic UMP → H+ + 3'-UMP  (cytosol)
   Genes: 1037411_._3_._peg_._767

26. uracil hydro-lyase (adding D-ribose 5-phosphate;pseudouridine-5'-phosphate-forming) (rxn00776_c), EC 3.2.-.-, 4.2.1.70
   Uracil + ribose-5-phosphate → H2O + Pseudouridine 5'-phosphate  (cytosol)
   Genes: 1037411_._3_._peg_._633 and 1037411_._3_._peg_._757 and 1037411_._3_._peg_._895

27. UMP:diphosphate phospho-alpha-D-ribosyltransferase (rxn00711_c), EC 2.4.2.9
   Uracil + PRPP → PPi + H+ + UMP  (cytosol)
   Genes: (1037411_._3_._peg_._577 or 1037411_._3_._peg_._582) and 1037411_._3_._peg_._918

28. UTP:L-glutamine amido-ligase (ADP-forming) (rxn00412_c), EC 6.3.4.2
   H2O + ATP + L-Glutamine + UTP → ADP + Phosphate + L-Glutamate + CTP + 2 H+  (cytosol)
   Genes: 1037411_._3_._peg_._1750

29. UTP:ammonia ligase(ADP-forming) (rxn00410_c), EC 6.3.4.2
   ATP + NH3 + UTP ⇌ ADP + Phosphate + CTP + 2 H+  (cytosol)
   Genes: 1037411_._3_._peg_._1750

30. hydrogen-carbonate:L-glutamine amido-ligase (ADP-forming, carbamate-phosphorylating) (rxn00414_c), EC 6.3.5.5
   H2O + 2 ATP + L-Glutamine + H2CO3 → 2 ADP + Phosphate + L-Glutamate + 2 H+ + Carbamoylphosphate  (cytosol)
   Genes: (1037411_._3_._peg_._580 or 1037411_._3_._peg_._634) and (1037411_._3_._peg_._581 or 1037411_._3_._peg_._635)

31. Carbamoyl-phosphate:L-aspartate carbamoyltransferase (rxn01018_c), EC 2.1.3.2
   L-Aspartate + Carbamoylphosphate → Phosphate + H+ + N-Carbamoyl-L-aspartate  (cytosol)
   Genes: 1037411_._3_._peg_._578

32. ATP:cytidine 5'-phosphotransferase (rxn00365_c), EC 2.7.1.-, 2.7.1.213, 2.7.1.48
   ATP + Cytidine ⇌ ADP + CMP + H+  (cytosol)
   Genes: 1037411_._3_._peg_._250

33. UTP:cytidine 5'-phosphotransferase (rxn00368_c), EC 2.7.1.48
   UTP + Cytidine ⇌ UDP + CMP + H+  (cytosol)
   Genes: 1037411_._3_._peg_._250

34. Deoxycytidine aminohydrolase (rxn01800_c), EC 3.5.4.14, 3.5.4.5
   H2O + H+ + Deoxycytidine → NH3 + Deoxyuridine  (cytosol)
   Genes: 1037411_._3_._peg_._402

35. Cytidine aminohydrolase (rxn01368_c), EC 3.5.4.5
   H2O + H+ + Cytidine → NH3 + Uridine  (cytosol)
   Genes: 1037411_._3_._peg_._402